One subsystem of Latilactobacillus_curvatus_ELA204093_testmultiplegenomes (TheMEMOLab/SalmonMicrobialGenomeAtlas_SMGA), a genome-scale metabolic model of Latilactobacillus curvatus: 29 reactions and 2 genes.

reaction | equation | compartment | EC | gene rule | PMID
3-Deoxy-D-manno-octulosonate synthase | D-Arabinose + Pyruvate => 3-Deoxy-D-manno-2-octulosonate | cytosol | - | - | -
3-deoxy-manno-octulosonate cytidylyltransferase | CTP + 3-Deoxy-D-manno-2-octulosonate => CMP-3-deoxy-D-manno-octulosonate + Diphosphate | cytosol | 2.7.7.38 | - | -
3-deoxy-D-manno-octulosonic acid transferase | CMP-3-deoxy-D-manno-octulosonate + KDO-lipid IV(A) <=> CMP + H+ + KDO(2)-lipid IV(A) | cytosol | - | - | -
Endotoxin Synthesis (lauroyl transferase) | Dodecanoyl-ACP (n-C12:0ACP) + KDO(2)-lipid IV(A) => acyl carrier protein + KDO(2)-lipid IV(A) with laurate | cytosol | 2.3.1.241 | - | -
Endotoxin Synthesis (myristoyl transferase) | KDO(2)-lipid IV(A) with laurate + Myristoyl-ACP (n-C14:0ACP) => acyl carrier protein + KDO(2)-lipid (A) | cytosol | 2.3.1.243 | - | -
heptosyltransferase I (LPS core synthesis) | ADP-L-glycero-D-manno-heptose + KDO(2)-lipid (A) => ADP + H+ + heptosyl-kdo2-lipidA | cytosol | 2.4 | - | -
heptosyltransferase II (LPS core synthesis) | ADP-L-glycero-D-manno-heptose + heptosyl-kdo2-lipidA => ADP + H+ + heptosyl-heptosyl-kdo2-lipidA | cytosol | 2 | - | -
LPS heptose kinase I (LPS core synthesis) | ATP + heptosyl-heptosyl-kdo2-lipidA => ADP + H+ + phospho-heptosyl-heptosyl-kdo2-lipidA | cytosol | - | - | -
heptosyltransferase III (LPS core synthesis) | ADP-L-glycero-D-manno-heptose + phospho-heptosyl-heptosyl-kdo2-lipidA => ADP + H+ + heptosyl-phospho-heptosyl-heptosyl-kdo2-lipidA | cytosol | - | - | -
LPS heptose kinase II (LPS core synthesis) | ATP + heptosyl-phospho-heptosyl-heptosyl-kdo2-lipidA => ADP + H+ + phospho-heptosyl-phospho-heptosyl-heptosyl-kdo2-lipidA | cytosol | - | - | -
3-deoxy-D-manno-octulosonic acid transferase III (LPS core biosynthesis) | CMP-3-deoxy-D-manno-octulosonate + phospho-heptosyl-phospho-heptosyl-heptosyl-kdo2-lipidA => CMP + H+ + kdo-phospho-heptosyl-phospho-heptosyl-heptosyl-kdo2-lipidA | cytosol | - | - | -
rhamnosyltransferase I (LPS core biosynthesis) | dTDP-L-rhamnose + kdo-phospho-heptosyl-phospho-heptosyl-heptosyl-kdo2-lipidA => dTDP + H+ + inner core oligosaccharide lipid A (E coli) | cytosol | - | - | -
glucosyltransferase I (LPS core synthesis) | inner core oligosaccharide lipid A (E coli) + UDPglucose => glucosyl-inner core oligosaccharide lipid A + H+ + UDP | cytosol | - | - | -
galactosyltransferase I (LPS core synthesis) | glucosyl-inner core oligosaccharide lipid A + UDPglucose => galactosyl-glucosyl-inner core oligosaccharide lipid A + H+ + UDP | cytosol | - | - | -
glucosyltransferase II (LPS core synthesis) | galactosyl-glucosyl-inner core oligosaccharide lipid A + UDPglucose => glucosyl-galactosyl-glucosyl-inner core oligosaccharide lipid A + H+ + UDP | cytosol | - | - | -
glucosyltransferase III (LPS core synthesis) | glucosyl-galactosyl-glucosyl-inner core oligosaccharide lipid A + UDPglucose => glucosyl-glucosyl-galactosyl-glucosyl-inner core oligosaccharide lipid A + H+ + UDP | cytosol | - | - | -
heptosyltransferase IV (LPS core synthesis) | ADP-L-glycero-D-manno-heptose + glucosyl-glucosyl-galactosyl-glucosyl-inner core oligosaccharide lipid A => ADP + core oligosaccharide lipid A + H+ | cytosol | 2.4.1.56 | - | -
3-deoxy-D-manno-octulosonic acid transferase | CMP-3-deoxy-D-manno-octulosonate + 2,3,23-Tetrakis(beta-hydroxymyristoyl)-D-glucosaminyl-1,6-beta-D-glucosamine 1,4-bisphosphate => CMP + H+ + KDO-lipid IV(A) | cytosol | 2.4.99.12 | - | -
sedoheptulose 7-phosphate isomerase (reversible) | Sedoheptulose 7-phosphate <=> D-Glycero-D-manno-heptose 7-phosphate | cytosol | - | - | -
D-glycero-D-manno-heptose 7-phosphate kinase | ATP + D-Glycero-D-manno-heptose 7-phosphate => ADP + D-Glycero-D-manno-heptose 1,7-bisphosphate + H+ | cytosol | - | - | -
D-glycero-D-manno-heptose 1,7-bisphosphate phosphatase | D-Glycero-D-manno-heptose 1,7-bisphosphate + H2O => D-Glycero-D-manno-heptose 1-phosphate + phosphate | cytosol | - | - | -
D-glycero-D-manno-hepose 1-phosphate adenyltransferase | ATP + D-Glycero-D-manno-heptose 1-phosphate + H+ => ADP-D-glycero-D-manno-heptose + Diphosphate | cytosol | 2.7.7.70 | - | -
ADP-D-glycero-D-manno-heptose epimerase | ADP-D-glycero-D-manno-heptose => ADP-L-glycero-D-manno-heptose | cytosol | 5.1.3.20 | - | -
dTDP-4-dehydrorhamnose reductase, reversible | dTDP-4-dehydro-6-deoxy-L-mannose(2-) + H+ + NADPH <=> dTDP-L-rhamnose + NADP+ | cytosol | - | Latilactobacillus_curvatus_ELA204093__testmultiplegenomes.RAST.CDS.1939 or Latilactobacillus_curvatus_ELA204093__testmultiplegenomes.RAST.CDS.1856 | -
UDP-3-O-acetylglucosamine deacetylase | H2O + UDP-3-O-(3-hydroxytetradecanoyl)-N-acetylglucosamine => Acetate + UDP-3-O-(3-hydroxytetradecanoyl)-D-glucosamine | cytosol | 3.5.1.108 | - | -
UDP-3-O-(3-hydroxymyristoyl)glucosamine acyltransferase | (R)-3-Hydroxytetradecanoyl-[acyl-carrier protein] + UDP-3-O-(3-hydroxytetradecanoyl)-D-glucosamine => acyl carrier protein + H+ + UDP-2,3-bis(3-hydroxytetradecanoyl)glucosamine | cytosol | 2.3.1.191 | - | -
Lipid A disaccaride synthase | 2,3-Bis(3-hydroxytetradecanoyl)-beta-D-glucosaminyl 1-phosphate + UDP-2,3-bis(3-hydroxytetradecanoyl)glucosamine => H+ + Lipid A Disaccharide + UDP | cytosol | 2.4.1.182 | - | -
Tetraacyldisaccharide 4kinase | ATP + Lipid A Disaccharide => ADP + H+ + 2,3,23-Tetrakis(beta-hydroxymyristoyl)-D-glucosaminyl-1,6-beta-D-glucosamine 1,4-bisphosphate | cytosol | 2.7.1.130 | - | -
UDP-sugar hydrolase | H2O + UDP-2,3-bis(3-hydroxytetradecanoyl)glucosamine => 2 H+ + 2,3-Bis(3-hydroxytetradecanoyl)-beta-D-glucosaminyl 1-phosphate + UMP | cytosol | 3.6.1.54 | - | -

Genes: Latilactobacillus_curvatus_ELA204093__testmultiplegenomes.RAST.CDS.1939, Latilactobacillus_curvatus_ELA204093__testmultiplegenomes.RAST.CDS.1856

Subsystem: Lipopolysaccharide biosynthesis